AGORA2 Lactobacillus parabuchneri DSM 5707 NBRC 107865: Respiration
Organism: Lactobacillus parabuchneri DSM 5707 NBRC 107865
4 reactions and 9 genes.
Reactions are grouped by the subsystem they have in other AGORA2 strains.

1. ATP synthase (four protons for one ATP), EC 3.6.3.14
   ADP [cytoplasm] + 4 H+ [extracellular] + phosphate [cytoplasm] -> ATP [cytoplasm] + H2O [cytoplasm] + 3 H+ [cytoplasm]
   Genes: FC51_RS00505 and FC51_RS00495 and unknown gene and FC51_RS00515 and unknown gene and FC51_RS00500 and FC51_RS00510 and unknown genes

2. cytochrome oxidase bd (ubiquinol-8: 2 protons), EC 1.10.3.14
   2 H+ [cytoplasm] + 0.5 O2 [cytoplasm] + Ubiquinol-8 [cytoplasm] -> H2O [cytoplasm] + 2 H+ [extracellular] + Ubiquinone-8 [cytoplasm]
   Genes: (FC51_RS08630 and FC51_RS08635) or unknown genes and FC51_RS08645 and unknown gene and FC51_RS08640 and unknown gene)

3. cytochrome oxidase bd (menaquinol-8: 2 protons), EC 1.10.3.12
   2 H+ [cytoplasm] + Menaquinol 8 [cytoplasm] + 0.5 O2 [cytoplasm] -> H2O [cytoplasm] + 2 H+ [extracellular] + Menaquinone 8 [cytoplasm]
   Genes: FC51_RS08630 or FC51_RS08635

4. hydrogenase (ubiquinone-8: 2 protons), EC 1.12.99.6
   Hydrogen [cytoplasm] + 2 H+ [cytoplasm] + Ubiquinone-8 [cytoplasm] -> 2 H+ [extracellular] + Ubiquinol-8 [cytoplasm]
   Genes: unknown genes and FC51_RS08630 and unknown gene

Genes: FC51_RS00505, FC51_RS00495, FC51_RS00515, FC51_RS00500, FC51_RS00510, FC51_RS08630, FC51_RS08635, FC51_RS08645, FC51_RS08640